Carbon metabolism - Chlamydia muridarum Nigg3 clone G28.38.1
KEGG pathway cmg01200
Organism: Chlamydia muridarum Nigg3 clone G28.38.1 (Prokaryotes > Bacteria > Chlamydiota > Chlamydia)
Derived from the reference map by orthology, which does not show that the pathway is active here.
Class: Pathway map

Carbon metabolism is the most basic aspect of life. This map presents an overall view of central carbon metabolism, where the number of carbons is shown for each compound denoted by a circle, excluding a cofactor (CoA, CoM, THF, or THMPT) that is replaced by an asterisk. The map contains carbon utilization pathways of glycolysis (map00010), pentose phosphate pathway (map00030), and citrate cycle (map00020), and six known carbon fixation pathways (map00710 and map00720) as well as some pathways of methane metabolism (map00680). The six carbon fixation pathways are: (1) reductive pentose phosphate cycle (Calvin cycle) in plants and cyanobacteria that perform oxygenic photosynthesis, (2) reductive citrate cycle in photosynthetic green sulfur bacteria and some chemolithoautotrophs, (3) 3-hydroxypropionate bi-cycle in photosynthetic green nonsulfur bacteria, two variants of 4-hydroxybutyrate pathways in Crenarchaeota called (4) hydroxypropionate-hydroxybutyrate cycle and (5) dicarboxylate-hydroxybutyrate cycle, and (6) reductive acetyl-CoA pathway in methanogenic bacteria.

Pentose phosphate pathway (Pentose phosphate cycle) (module M00004, complete in this genome)
(1) beta-D-Glucose 6-phosphate => D-Glucono-1,5-lactone 6-phosphate. beta-D-Glucose 6-phosphate + NADP+ <=> D-Glucono-1,5-lactone 6-phosphate + NADPH + H+ (R02736, EC 1.1.1.363, 1.1.1.49). Catalysed by glucose-6-phosphate 1-dehydrogenase: NC81_02285. Alternatively: beta-D-Glucose 6-phosphate + NAD+ <=> D-Glucono-1,5-lactone 6-phosphate + NADH + H+ (R10907, EC 1.1.1.363). Catalysed by glucose-6-phosphate 1-dehydrogenase: NC81_02285.
(2) D-Glucono-1,5-lactone 6-phosphate => 6-Phospho-D-gluconate. D-Glucono-1,5-lactone 6-phosphate + H2O <=> 6-Phospho-D-gluconate (R02035, EC 3.1.1.31). Catalysed by 6-phosphogluconolactonase: NC81_02290.
(3) 6-Phospho-D-gluconate => D-Ribulose 5-phosphate. 6-Phospho-D-gluconate + NADP+ <=> D-Ribulose 5-phosphate + CO2 + NADPH + H+ (R01528, EC 1.1.1.44). Catalysed by 6-phosphogluconate dehydrogenase: NC81_01675. Alternatively: 6-Phospho-D-gluconate + NAD+ <=> D-Ribulose 5-phosphate + CO2 + NADH + H+ (R10221, EC 1.1.1.343). Catalysed by 6-phosphogluconate dehydrogenase: NC81_01675.
(4) D-Ribulose 5-phosphate <=> D-Xylulose 5-phosphate (R01529, EC 5.1.3.1). Catalysed by ribulose-phosphate 3-epimerase: NC81_01970.
(5) From the product of step 3: D-Ribulose 5-phosphate <=> D-Ribose 5-phosphate. D-Ribose 5-phosphate <=> D-Ribulose 5-phosphate (R01056, EC 5.3.1.6). Catalysed by ribose 5-phosphate isomerase A: NC81_02435.
(6) D-Ribose 5-phosphate + D-Xylulose 5-phosphate <=> Sedoheptulose 7-phosphate + D-Glyceraldehyde 3-phosphate. Sedoheptulose 7-phosphate + D-Glyceraldehyde 3-phosphate <=> D-Ribose 5-phosphate + D-Xylulose 5-phosphate (R01641, EC 2.2.1.1). Catalysed by transketolase: NC81_00690.
(7) Sedoheptulose 7-phosphate + D-Glyceraldehyde 3-phosphate <=> D-Erythrose 4-phosphate + D-Fructose 6-phosphate (R08575, EC 2.2.1.2). Catalysed by transaldolase: NC81_02965.
(8) D-Erythrose 4-phosphate + D-Xylulose 5-phosphate <=> D-Fructose 6-phosphate + D-Glyceraldehyde 3-phosphate. D-Fructose 6-phosphate + D-Glyceraldehyde 3-phosphate <=> D-Erythrose 4-phosphate + D-Xylulose 5-phosphate (R01067, EC 2.2.1.1). Catalysed by transketolase: NC81_00690.
(9) D-Fructose 6-phosphate <=> alpha-D-Glucose 6-phosphate. alpha-D-Glucose 6-phosphate <=> D-Fructose 6-phosphate (R13199, EC 5.3.1.9). Catalysed by glucose-6-phosphate isomerase: NC81_03325.
(10) alpha-D-Glucose 6-phosphate <=> beta-D-Glucose 6-phosphate (R02739, EC 5.3.1.9). Catalysed by glucose-6-phosphate isomerase: NC81_03325.

Glycolysis, core module involving three-carbon compounds (module M00002, complete in this genome)
(1) Glycerone phosphate <=> D-Glyceraldehyde 3-phosphate. D-Glyceraldehyde 3-phosphate <=> Glycerone phosphate (R01015, EC 5.3.1.1). Catalysed by triosephosphate isomerase (TIM): NC81_03060.
(2) D-Glyceraldehyde 3-phosphate <=> 3-Phospho-D-glyceroyl phosphate. D-Glyceraldehyde 3-phosphate + Orthophosphate + NAD+ <=> 3-Phospho-D-glyceroyl phosphate + NADH + H+ (R01061, EC 1.2.1.12). Catalysed by glyceraldehyde 3-phosphate dehydrogenase (phosphorylating): NC81_04020.
(3) 3-Phospho-D-glyceroyl phosphate <=> 3-Phospho-D-glycerate. ATP + 3-Phospho-D-glycerate <=> ADP + 3-Phospho-D-glyceroyl phosphate (R01512, EC 2.7.2.3). Catalysed by phosphoglycerate kinase: pgk (NC81_00345).
(4) 3-Phospho-D-glycerate <=> 2-Phospho-D-glycerate. 2-Phospho-D-glycerate <=> 3-Phospho-D-glycerate (R01518, EC 5.4.2.11). Catalysed by 2,3-bisphosphoglycerate-dependent phosphoglycerate mutase: NC81_00500.
(5) 2-Phospho-D-glycerate <=> Phosphoenolpyruvate. 2-Phospho-D-glycerate <=> Phosphoenolpyruvate + H2O (R00658, EC 4.2.1.11). Catalysed by enolase 1/2/3: eno (NC81_04440).
(6) Phosphoenolpyruvate => Pyruvate. ATP + Pyruvate <=> ADP + Phosphoenolpyruvate (R00200, EC 2.7.1.40). Catalysed by pyruvate kinase: NC81_03085.

Citrate cycle, second carbon oxidation, 2-oxoglutarate => oxaloacetate (module M00011, complete in this genome)
(1) 2-Oxoglutarate + Enzyme N6-(lipoyl)lysine => [Dihydrolipoyllysine-residue succinyltransferase] S-succinyldihydrolipoyllysine. 2-Oxoglutarate + Thiamin diphosphate <=> 3-Carboxy-1-hydroxypropyl-ThPP + CO2 (R00621, EC 1.2.4.2). Catalysed by 2-oxoglutarate dehydrogenase E1 component: NC81_01625. Then: 3-Carboxy-1-hydroxypropyl-ThPP + Enzyme N6-(lipoyl)lysine <=> [Dihydrolipoyllysine-residue succinyltransferase] S-succinyldihydrolipoyllysine + Thiamin diphosphate (R03316, EC 1.2.4.2). Catalysed by 2-oxoglutarate dehydrogenase E1 component: NC81_01625. Alternatively: 2-Oxoglutarate + Enzyme N6-(lipoyl)lysine <=> [Dihydrolipoyllysine-residue succinyltransferase] S-succinyldihydrolipoyllysine + CO2 (R01700, EC 1.2.4.2). Catalysed by 2-oxoglutarate dehydrogenase E1 component: NC81_01625.
(2) [Dihydrolipoyllysine-residue succinyltransferase] S-succinyldihydrolipoyllysine => Succinyl-CoA + Enzyme N6-(dihydrolipoyl)lysine. Succinyl-CoA + Enzyme N6-(dihydrolipoyl)lysine <=> CoA + [Dihydrolipoyllysine-residue succinyltransferase] S-succinyldihydrolipoyllysine (R02570, EC 2.3.1.61). Catalysed by 2-oxoglutarate dehydrogenase E2 component (dihydrolipoamide succinyltransferase): NC81_01630, NC81_03445.
(3) Enzyme N6-(dihydrolipoyl)lysine => Enzyme N6-(lipoyl)lysine. Enzyme N6-(dihydrolipoyl)lysine + NAD+ <=> Enzyme N6-(lipoyl)lysine + NADH + H+ (R07618, EC 1.8.1.4). Catalysed by dihydrolipoyl dehydrogenase: NC81_04290.
(4) Succinyl-CoA <=> Succinate. ATP + Succinate + CoA <=> ADP + Orthophosphate + Succinyl-CoA (R00405, EC 6.2.1.5). Catalysed by succinyl-CoA synthetase alpha subunit: NC81_01055; succinyl-CoA synthetase beta subunit: NC81_01050.
(5) Succinate <=> Fumarate. Quinone + Succinate <=> Hydroquinone + Fumarate (R02164, EC 1.3.5.1). Catalysed by succinate dehydrogenase flavoprotein subunit: NC81_04465; succinate dehydrogenase iron-sulfur subunit: sdhB (NC81_04460); succinate dehydrogenase cytochrome b subunit: NC81_04470.
(6) Fumarate <=> (S)-Malate. (S)-Malate <=> Fumarate + H2O (R01082, EC 4.2.1.2). Catalysed by fumarate hydratase, class II: NC81_01230.
(7) (S)-Malate <=> Oxaloacetate. (S)-Malate + NAD+ <=> Oxaloacetate + NADH + H+ (R00342, EC 1.1.1.37). Catalysed by malate dehydrogenase: NC81_03315.

Reductive pentose phosphate cycle (Calvin cycle) (module M00165, partly present)
(1) CO2 + D-Ribulose 1,5-bisphosphate => 3-Phospho-D-glycerate. Reaction R00024. No gene is listed for this step.
(2) 3-Phospho-D-glycerate <=> 3-Phospho-D-glyceroyl phosphate. Reaction R01512 (pgk), as in step 3 of module M00002.
(3) 3-Phospho-D-glyceroyl phosphate <=> D-Glyceraldehyde 3-phosphate. Reaction R01061 (NC81_04020), as in step 2 of module M00002.
(4) D-Glyceraldehyde 3-phosphate <=> Glycerone phosphate. Reaction R01015 (NC81_03060), as in step 1 of module M00002.
(5) D-Glyceraldehyde 3-phosphate + Glycerone phosphate <=> D-Fructose 1,6-bisphosphate. D-Fructose 1,6-bisphosphate <=> Glycerone phosphate + D-Glyceraldehyde 3-phosphate (R01068, EC 4.1.2.13). Catalysed by fructose-bisphosphate aldolase, class I: NC81_02450.
(6) D-Fructose 1,6-bisphosphate => D-Fructose 6-phosphate. Reaction R00762. No gene is listed for this step.
(7) D-Fructose 6-phosphate + D-Glyceraldehyde 3-phosphate <=> D-Erythrose 4-phosphate + D-Xylulose 5-phosphate. Reaction R01067 (NC81_00690), as in step 8 of module M00004.
(8) D-Erythrose 4-phosphate + Glycerone phosphate => Sedoheptulose 1,7-bisphosphate. Sedoheptulose 1,7-bisphosphate <=> Glycerone phosphate + D-Erythrose 4-phosphate (R01829, EC 4.1.2.13). Catalysed by fructose-bisphosphate aldolase, class I: NC81_02450.
(9) From the product of step 7: D-Erythrose 4-phosphate + D-Fructose 6-phosphate <=> Sedoheptulose 7-phosphate + D-Glyceraldehyde 3-phosphate. Reaction R08575 (NC81_02965), as in step 7 of module M00004.
(10) From the product of step 8: Sedoheptulose 1,7-bisphosphate => Sedoheptulose 7-phosphate. Reaction R01845. No gene is listed for this step.
(11) Sedoheptulose 7-phosphate + D-Glyceraldehyde 3-phosphate <=> D-Ribose 5-phosphate + D-Xylulose 5-phosphate. Reaction R01641 (NC81_00690), as in step 6 of module M00004.
(12) D-Ribose 5-phosphate <=> D-Ribulose 5-phosphate. Reaction R01056 (NC81_02435), as in step 5 of module M00004.
(13) From the product of step 11: D-Xylulose 5-phosphate <=> D-Ribulose 5-phosphate. Reaction R01529 (NC81_01970), as in step 4 of module M00004.
(14) D-Ribulose 5-phosphate => D-Ribulose 1,5-bisphosphate. Reaction R01523. No gene is listed for this step.

Further reactions
Acetyl-CoA => Malonyl-CoA. ATP + Acetyl-CoA + HCO3- <=> ADP + Orthophosphate + Malonyl-CoA (R00742, EC 6.4.1.2). Catalysed by acetyl-CoA carboxylase, biotin carboxylase subunit: NC81_01985; acetyl-CoA carboxylase carboxyl transferase subunit alpha: NC81_02715; acetyl-CoA carboxylase carboxyl transferase subunit beta: NC81_02860; acetyl-CoA carboxylase biotin carboxyl carrier protein: NC81_01980.
D-Fructose 6-phosphate => D-Fructose 1,6-bisphosphate. ATP + D-Fructose 6-phosphate <=> ADP + D-Fructose 1,6-bisphosphate (R00756, EC 2.7.1.11). Catalysed by 6-phosphofructokinase 1: NC81_02385.
Glycine => L-Serine. 5,10-Methylenetetrahydrofolate + Glycine + H2O <=> Tetrahydrofolate + L-Serine (R00945, EC 2.1.2.1). Catalysed by glycine hydroxymethyltransferase: NC81_03615.
Glycine => Ammonia. Glycine + Tetrahydrofolate + NAD+ <=> 5,10-Methylenetetrahydrofolate + Ammonia + CO2 + NADH + H+ (R01221, EC 1.4.1.27). Catalysed by dihydrolipoyl dehydrogenase: NC81_04290; glycine cleavage system H protein: NC81_02805.
10-Formyltetrahydrofolate => 5,10-Methenyltetrahydrofolate. 5,10-Methenyltetrahydrofolate + H2O <=> 10-Formyltetrahydrofolate + H+ (R01655, EC 3.5.4.9). Catalysed by methylenetetrahydrofolate dehydrogenase (NADP+) / methenyltetrahydrofolate cyclohydrolase: NC81_01760.
5,10-Methenyltetrahydrofolate => 5,10-Methylenetetrahydrofolate. 5,10-Methylenetetrahydrofolate + NADP+ <=> 5,10-Methenyltetrahydrofolate + NADPH (R01220, EC 1.5.1.5). Catalysed by methylenetetrahydrofolate dehydrogenase (NADP+) / methenyltetrahydrofolate cyclohydrolase: NC81_01760.
Dihydrolipoylprotein => Lipoylprotein. Dihydrolipoylprotein + NAD+ <=> Lipoylprotein + NADH + H+ (R03815, EC 1.8.1.4). Catalysed by dihydrolipoyl dehydrogenase: NC81_04290.
Pyruvate => Acetyl-CoA. Pyruvate + CoA + NAD+ <=> Acetyl-CoA + CO2 + NADH + H+ (R00209, EC 1.2.1.104). Catalysed by pyruvate dehydrogenase E1 component subunit alpha: NC81_02615; pyruvate dehydrogenase E1 component subunit beta: NC81_02620; dihydrolipoyl dehydrogenase: NC81_04290; pyruvate dehydrogenase E2 component (dihydrolipoyllysine-residue acetyltransferase): NC81_02625.
2-Oxoglutarate => Succinyl-CoA. 2-Oxoglutarate + CoA + NAD+ <=> Succinyl-CoA + CO2 + NADH + H+ (R08549, EC 1.2.1.105). Catalysed by 2-oxoglutarate dehydrogenase E1 component: NC81_01625; dihydrolipoyl dehydrogenase: NC81_04290; 2-oxoglutarate dehydrogenase E2 component (dihydrolipoamide succinyltransferase): NC81_01630, NC81_03445.
alpha-D-Glucose 6-phosphate <=> beta-D-Fructose 6-phosphate (R02740, EC 5.3.1.9). Catalysed by glucose-6-phosphate isomerase: NC81_03325.

Modules complete in this genome
Citrate cycle, second carbon oxidation, 2-oxoglutarate => oxaloacetate (M00011)
Glycolysis, core module involving three-carbon compounds (M00002)
Pentose phosphate pathway (Pentose phosphate cycle) (M00004)
Pentose phosphate pathway, oxidative phase, glucose-6P => ribulose-5P (M00006)
Pentose phosphate pathway, non-oxidative phase, fructose-6P => ribose-5P (M00007)
Pyruvate oxidation, pyruvate => acetyl-CoA (M00307)
